One subsystem of AGORA2 Escherichia coli P0305260 5, a genome-scale metabolic model of Escherichia coli P0305260 5, version 2.01: 6 reactions and 7 genes.

reaction | equation | compartment | EC | gene rule | PMID
Arogenate dehydrogenase (NAD+) | L-Arogenate + NAD+ ⇌ CO2 + NADH + L-tyrosine | cytosol | 1.3.1.43 | 1116194.3.2778_10_23.peg | -
2-iminoacetate synthase | S-Adenosyl-L-methionine + NADPH + L-tyrosine ⇌ 5-Deoxyadenosine + H+ + Iminoglycine + L-methionine + NADP+ + p-Cresol | cytosol | - | 1116194.3.4230.peg | -
Tyrosine Transaminase | 2-Oxoglutarate + L-tyrosine ⇌ 3-(4-hydroxyphenyl)pyruvate + L-glutamate | cytosol | 2.6.1.1, 2.6.1.5, 2.6.1.57, 2.6.1.9 | 1116194.3.1014_21.peg or 1116194.3.2196_20.peg or 1116194.3.4296_16.peg | -
4-Hydroxyphenylpyruvate:Oxygen Oxidoreductase | 3-(4-hydroxyphenyl)pyruvate + O2 → CO2 + homogentisate | cytosol | 1.13.11.27 | ECP03052605_RS22605 | -
prephenate dehydrogenase | NAD+ + Prephenate → 3-(4-hydroxyphenyl)pyruvate + CO2 + NADH | cytosol | 1.3.1.12 | 1116194.3.2778_10_23.peg | -
PrephenateNADP+ oxidoreductase(decarboxylating) | NADP+ + Prephenate → 3-(4-hydroxyphenyl)pyruvate + CO2 + NADPH | cytosol | 1.3.1.13 | ECP03052605_RS14205 | -

Subsystem: Tyrosine metabolism